A KEGG organism pathway
Organism: Salmonella enterica subsp. enterica serovar Bovismorbificans (Prokaryotes > Bacteria > Enterobacteria > Salmonella)
Genes are placed on KEGG's reference pathway by orthology. The organism may not use every step.

## Reaction sequence 1
1) L-Aspartate => 4-Phospho-L-aspartate. ATP + L-Aspartate <=> ADP + 4-Phospho-L-aspartate (R00480, EC 2.7.2.4). Catalysed by aspartate kinase: lysC (BN855_42880); bifunctional aspartokinase / homoserine dehydrogenase 1: thrA (BN855_10); bifunctional aspartokinase / homoserine dehydrogenase 2: BN855_41790.
2) 4-Phospho-L-aspartate => L-Aspartate 4-semialdehyde. L-Aspartate 4-semialdehyde + Orthophosphate + NADP+ <=> 4-Phospho-L-aspartate + NADPH + H+ (R02291, EC 1.2.1.11). Catalysed by aspartate-semialdehyde dehydrogenase: asd (BN855_36120).
3) L-Aspartate 4-semialdehyde => (2S,4S)-4-Hydroxy-2,3,4,5-tetrahydrodipicolinate. L-Aspartate 4-semialdehyde + Pyruvate <=> (2S,4S)-4-Hydroxy-2,3,4,5-tetrahydrodipicolinate + H2O (R10147, EC 4.3.3.7). Catalysed by 4-hydroxy-tetrahydrodipicolinate synthase: dapA (BN855_25740).
4) (2S,4S)-4-Hydroxy-2,3,4,5-tetrahydrodipicolinate => 2,3,4,5-Tetrahydrodipicolinate. 2,3,4,5-Tetrahydrodipicolinate + NAD+ + H2O <=> (2S,4S)-4-Hydroxy-2,3,4,5-tetrahydrodipicolinate + NADH + H+ (R04198, EC 1.17.1.8). Catalysed by 4-hydroxy-tetrahydrodipicolinate reductase: dapB (BN855_650). Alternatively: 2,3,4,5-Tetrahydrodipicolinate + NADP+ + H2O <=> (2S,4S)-4-Hydroxy-2,3,4,5-tetrahydrodipicolinate + NADPH + H+ (R04199, EC 1.17.1.8). Catalysed by 4-hydroxy-tetrahydrodipicolinate reductase: dapB.
5) 2,3,4,5-Tetrahydrodipicolinate => N-Succinyl-2-L-amino-6-oxoheptanedioate. Succinyl-CoA + 2,3,4,5-Tetrahydrodipicolinate + H2O <=> CoA + N-Succinyl-2-L-amino-6-oxoheptanedioate (R04365, EC 2.3.1.117). Catalysed by 2,3,4,5-tetrahydropyridine-2,6-dicarboxylate N-succinyltransferase: dapD (BN855_2290).
6) N-Succinyl-2-L-amino-6-oxoheptanedioate <=> N-Succinyl-LL-2,6-diaminoheptanedioate. N-Succinyl-LL-2,6-diaminoheptanedioate + 2-Oxoglutarate <=> N-Succinyl-2-L-amino-6-oxoheptanedioate + L-Glutamate (R04475, EC 2.6.1.17). Catalysed by acetylornithine/N-succinyldiaminopimelate aminotransferase: BN855_35470.
7) N-Succinyl-LL-2,6-diaminoheptanedioate => LL-2,6-Diaminoheptanedioate. N-Succinyl-LL-2,6-diaminoheptanedioate + H2O <=> Succinate + LL-2,6-Diaminoheptanedioate (R02734, EC 3.5.1.18). Catalysed by succinyl-diaminopimelate desuccinylase: dapE (BN855_25680).
8) LL-2,6-Diaminoheptanedioate <=> meso-2,6-Diaminoheptanedioate (R02735, EC 5.1.1.7). Catalysed by diaminopimelate epimerase: BN855_40180.
9) meso-2,6-Diaminoheptanedioate => L-Lysine. meso-2,6-Diaminoheptanedioate <=> L-Lysine + CO2 (R00451, EC 4.1.1.20). Catalysed by diaminopimelate decarboxylase: lysA (BN855_30760).

## Further reactions
* meso-2,6-Diaminoheptanedioate => UDP-N-acetylmuramoyl-L-alanyl-gamma-D-glutamyl-meso-2,6-diaminopimelate. ATP + UDP-N-acetylmuramoyl-L-alanyl-D-glutamate + meso-2,6-Diaminoheptanedioate <=> ADP + Orthophosphate + UDP-N-acetylmuramoyl-L-alanyl-gamma-D-glutamyl-meso-2,6-diaminopimelate (R02788, EC 6.3.2.13). Catalysed by UDP-N-acetylmuramoyl-L-alanyl-D-glutamate--2,6-diaminopimelate ligase: murE (BN855_1290).
* UDP-N-acetylmuramoyl-L-alanyl-gamma-D-glutamyl-meso-2,6-diaminopimelate => UDP-N-acetylmuramoyl-L-alanyl-D-glutamyl-6-carboxy-L-lysyl-D-alanyl-D-alanine. ATP + UDP-N-acetylmuramoyl-L-alanyl-gamma-D-glutamyl-meso-2,6-diaminopimelate + D-Alanyl-D-alanine <=> ADP + Orthophosphate + UDP-N-acetylmuramoyl-L-alanyl-D-glutamyl-6-carboxy-L-lysyl-D-alanyl-D-alanine (R04617, EC 6.3.2.10). Catalysed by UDP-N-acetylmuramoyl-tripeptide--D-alanyl-D-alanine ligase: murF (BN855_1300).
* L-Homoserine <=> L-Aspartate 4-semialdehyde. L-Homoserine + NAD+ <=> L-Aspartate 4-semialdehyde + NADH + H+ (R01773, EC 1.1.1.3). Catalysed by bifunctional aspartokinase / homoserine dehydrogenase 1: thrA; bifunctional aspartokinase / homoserine dehydrogenase 2: BN855_41790.
* L-Homoserine <=> L-Aspartate 4-semialdehyde. L-Homoserine + NADP+ <=> L-Aspartate 4-semialdehyde + NADPH + H+ (R01775, EC 1.1.1.3). Catalysed by bifunctional aspartokinase / homoserine dehydrogenase 1: thrA; bifunctional aspartokinase / homoserine dehydrogenase 2: BN855_41790.

Name of this pathway: Lysine biosynthesis - Salmonella enterica subsp. enterica serovar Bovismorbificans
KEGG pathway senb00300
Class: Metabolism > Amino acid metabolism

## Modules complete in this genome
* Lysine biosynthesis, succinyl-DAP pathway, aspartate => lysine (M00016)
